One subsystem of Gut microbiome atlas model msp_0964, a genome-scale metabolic model of [Clostridium] sp. CAG:571 (metagenomic species pangenome msp_0964): 6 reactions.
The model file names no subsystems; reactions are grouped by the subsystem or pathway that their identifiers have in BiGG, VMH, KEGG or MetaCyc, so a group may be only a fragment of its pathway.

1. rxn03258, EC 2.1.1.6
   S-Adenosyl-L-methionine + 2-Hydroxyestrone => S-Adenosyl-homocysteine + H+ + 2-Methoxyestrone  (cytosol)

2. rxn03260, EC 2.1.1.-
   S-Adenosyl-L-methionine + 2-OH-Estradiol => S-Adenosyl-homocysteine + H+ + 2-Methoxyestradiol-17beta  (cytosol)

3. Cortolone:NAD+ oxidoreductase, EC 1.1.1.53
   NADH + H+ + Urocortisone => NAD + Cortolone  (cytosol)

4. Cortol:NAD+ oxidoreductase, EC 1.1.1.53
   NADH + H+ + Urocortisol => NAD + Cortol  (cytosol)

5. 3alpha,20alpha,21-Trihydroxy-5beta-pregnane-11-one:NAD+, EC 1.1.1.53
   NADH + H+ + 5beta-Pregnane-3alpha,21-diol-11,20-dione => NAD + 3alpha,20alpha,21-Trihydroxy-5beta-pregnane-11-one  (cytosol)

6. Pregnanediol:NAD+ oxidoreductase, EC 1.1.1.53
   NADH + H+ + 3alpha-Hydroxy-5beta-pregnane-20-one => NAD + Diol  (cytosol)

Subsystem: Steroid hormone biosynthesis